new_model_v2 (LewisLabUCSD/celegans_reconciliation): tryptophan metabolism
Organism: an organism or community that the file does not name
10 reactions and 10 genes.

reaction | equation | compartment | EC | gene rule | PMID
Tryptophan 2,3-dioxygenase | 2 proton + L-tryptophan + O2 => L-Formylkynurenine | cytosol | 1.13.11.11 | C28H8.11 | -
Arylformamidase | L-Formylkynurenine + H2O => L-Kynurenine + Formate + 3 proton | cytosol | 3.5.1.9 | D2024.2 | -
Kynurenine 3-monooxygenase | L-Kynurenine + proton + Nicotinamide adenine dinucleotide phosphate - reduced + O2 => H2O + 3-Hydroxy-L-kynurenine + Nicotinamide adenine dinucleotide phosphate | cytosol | 1.14.13.9 | R07B7.5 | -
3 Hydroxy L kynurenine hydrolase | H2O + 3-Hydroxy-L-kynurenine <=> 3-Hydroxyanthranilate + proton + L-alanine | cytosol | 3.7.1.3 | C15H9.7 | -
3-hydroxyanthranilate 3,4-dioxygenase | 3-Hydroxyanthranilate + O2 => 2-Amino-3-carboxymuconate semialdehyde + proton | cytosol | 1.13.11.6 | K06A4.5 | -
Aminocarboxymuconate-semialdehyde decarboxylase | 2-Amino-3-carboxymuconate semialdehyde + proton => CO2 + 2-Aminomuconate 6-semialdehyde | cytosol | 4.1.1.45 | Y71D11A.3 | -
Aminomuconate-semialdehyde dehydrogenase | H2O + 2-Aminomuconate 6-semialdehyde + Nicotinamide adenine dinucleotide => 2-Aminomuconate + 2 proton + Nicotinamide adenine dinucleotide - reduced | cytosol | 1.2.1.32 | F54D8.30 | -
2-aminomuconate reductase | H2O + 2-Aminomuconate + proton + Nicotinamide adenine dinucleotide - reduced => ammonia + 2-Oxoadipate + Nicotinamide adenine dinucleotide | cytosol | 1.5.1.- | - | -
Tryptophan 5-monooxygenase | L-tryptophan + Tetrahydrobiopterin + O2 => Tetrahydrobiopterin-4a-carbinolamine + 5-Hydroxy-L-tryptophan | cytosol | 1.14.16.4 | ZK1290.2 | -
Aromatic-L-amino-acid decarboxylase | proton + 5-Hydroxy-L-tryptophan => CO2 + Serotonin | cytosol | 4.1.1.28 | (C05D2.4) or (C05D2.3) | 14551910, 11099034

Genes: D2024.2, R07B7.5, Y71D11A.3, C28H8.11, F54D8.30, C05D2.4, C05D2.3, ZK1290.2, C15H9.7, K06A4.5